output_orthofinder_from_ec042 (PaulineGHG/aucomana): adenosylcobalamin biosynthesis from adenosylcobinamide-GDP I
Organism: an organism or community that the file does not name
3 reactions and 3 genes.

1. Nicotinate-nucleotide--dimethylbenzimidazole phosphoribosyltransferase
   β-nicotinate D-ribonucleotide + 5,6-dimethylbenzimidazole => α-ribazole 5'-phosphate + nicotinate + H+  (cytosol)
   Genes: UTI89_C2229

2. cobalamin synthase
   adenosylcobinamide-GDP + α-ribazole 5'-phosphate => adenosylcobalamin 5'-phosphate + GMP + H+  (cytosol)
   Genes: UTI89_C2230

3. alpha-ribazole phosphatase
   adenosylcobalamin 5'-phosphate + H2O => adenosylcobalamin + phosphate  (cytosol)
   Genes: UTI89_C0641

Genes: UTI89_C2230, UTI89_C2229, UTI89_C0641